Inositol phosphate metabolism - Sinorhizobium meliloti Rm41
KEGG pathway smi00562
Organism: Sinorhizobium meliloti Rm41 (Prokaryotes > Bacteria > Alphaproteobacteria > Sinorhizobium)
The steps and any description are KEGG's general ones. This genome's genes are matched to them by orthology.
Class: Metabolism > Carbohydrate metabolism

Reactions
- 1D-myo-Inositol 3-phosphate => myo-Inositol. 1D-myo-Inositol 3-phosphate + H2O <=> myo-Inositol + Orthophosphate (R01187, EC 3.1.3.25). Catalysed by myo-inositol-1(or 4)-monophosphatase: BN406_00464, suhB (BN406_02636), BN406_06310, BN406_06499, BN406_06508.
- Inositol 1-phosphate => myo-Inositol. Inositol 1-phosphate + H2O <=> myo-Inositol + Orthophosphate (R01185, EC 3.1.3.25). Catalysed by myo-inositol-1(or 4)-monophosphatase: BN406_00464, suhB, BN406_06310, BN406_06499, BN406_06508.
- myo-Inositol <=> 2,4,6/3,5-Pentahydroxycyclohexanone. myo-Inositol + NAD+ <=> 2,4,6/3,5-Pentahydroxycyclohexanone + NADH + H+ (R01183, EC 1.1.1.18). Catalysed by myo-inositol 2-dehydrogenase / D-chiro-inositol 1-dehydrogenase: idhA (BN406_05481), idhA (BN406_06727), iolG1 (BN406_06786).
- 2,4,6/3,5-Pentahydroxycyclohexanone <=> 3D-3,5/4-Trihydroxycyclohexane-1,2-dione. 2,4,6/3,5-Pentahydroxycyclohexanone <=> 3D-3,5/4-Trihydroxycyclohexane-1,2-dione + H2O (R02782, EC 4.2.1.44). Catalysed by inosose dehydratase: mocC (BN406_03483).
- 3D-3,5/4-Trihydroxycyclohexane-1,2-dione => 5-Deoxy-D-glucuronate. 3D-3,5/4-Trihydroxycyclohexane-1,2-dione + H2O <=> 5-Deoxy-D-glucuronate (R08603, EC 3.7.1.22). Catalysed by 3D-(3,5/4)-trihydroxycyclohexane-1,2-dione acylhydrolase (decyclizing): iolD2 (BN406_03484).
- 5-Deoxy-D-glucuronate <=> 2-Deoxy-5-keto-D-gluconic acid (R08503, EC 5.3.1.30). Catalysed by 5-deoxy-glucuronate isomerase: iolB (BN406_03482).
- 2-Deoxy-5-keto-D-gluconic acid => 2-Deoxy-5-keto-D-gluconic acid 6-phosphate. 2-Deoxy-5-keto-D-gluconic acid + ATP <=> 2-Deoxy-5-keto-D-gluconic acid 6-phosphate + ADP (R05661, EC 2.7.1.92). Catalysed by 5-dehydro-2-deoxygluconokinase: iolC (BN406_03485).
- 3-Oxopropanoate => Acetyl-CoA. 3-Oxopropanoate + CoA + NAD+ <=> Acetyl-CoA + CO2 + NADH + H+ (R00705, EC 1.2.1.18, 1.2.1.27). Catalysed by malonate-semialdehyde dehydrogenase (acetylating) / methylmalonate-semialdehyde dehydrogenase: mmsA (BN406_00351).
- 3-Oxopropanoate => Acetyl-CoA. 3-Oxopropanoate + CoA + NADP+ <=> Acetyl-CoA + CO2 + NADPH + H+ (R00706, EC 1.2.1.18). Catalysed by malonate-semialdehyde dehydrogenase (acetylating) / methylmalonate-semialdehyde dehydrogenase: mmsA.
- Glycerone phosphate => D-Glyceraldehyde 3-phosphate. D-Glyceraldehyde 3-phosphate <=> Glycerone phosphate (R01015, EC 5.3.1.1). Catalysed by triosephosphate isomerase (TIM): tpiA1 (BN406_01170), tpiA (BN406_06677).
- myo-Inositol 4-phosphate => myo-Inositol. myo-Inositol 4-phosphate + H2O <=> myo-Inositol + Orthophosphate (R01186, EC 3.1.3.25). Catalysed by myo-inositol-1(or 4)-monophosphatase: BN406_00464, suhB, BN406_06310, BN406_06499, BN406_06508.
- D-Glucose 6-phosphate <=> 1D-myo-Inositol 3-phosphate (R07324, EC 5.5.1.4). Catalysed by myo-inositol-1-phosphate synthase: BN406_06417.
- 1D-chiro-Inositol <=> 1-Keto-D-chiro-inositol. 1D-chiro-Inositol + NAD+ <=> 1-Keto-D-chiro-inositol + NADH + H+ (R09951, EC 1.1.1.369). Catalysed by myo-inositol 2-dehydrogenase / D-chiro-inositol 1-dehydrogenase: idhA, iolG1.
- 1-Keto-D-chiro-inositol <=> 2,4,6/3,5-Pentahydroxycyclohexanone (R09952, EC 5.3.99.11). Catalysed by 2-keto-myo-inositol isomerase: BN406_05281.
